One subsystem of Gut microbiome atlas model msp_0936c, a genome-scale metabolic model of Helicobacter winghamensis (metagenomic species pangenome msp_0936c): 9 reactions.
The model file names no subsystems; reactions are grouped by the subsystem or pathway that their identifiers have in BiGG, VMH, KEGG or MetaCyc, so a group may be only a fragment of its pathway.

reaction | equation | compartment | EC | gene rule | PMID
Pyridoxamine-5'-phosphate:oxygen oxidoreductase (deaminating) | H2O + O2 + Pyridoxamine phosphate → NH3 + Pyridoxal phosphate + H2O2 | cytosol | 1.4.3.5 | - | -
Pyridoxamine:oxygen oxidoreductase (deaminating) | H2O + O2 + PM → NH3 + H2O2 + Pyridoxal | cytosol | 1.4.3.5 | - | -
Pyridoxine:oxygen oxidoreductase (deaminating) | O2 + Pyridoxol → H2O2 + Pyridoxal | cytosol | 1.1.3.12, 1.4.3.5 | - | -
O-Phospho-4-hydroxy-L-threonine phospho-lyase (adding water) | H2O + 4-(Phosphonooxy)-threonine → Phosphate + H+ + 4-Hydroxy-L-threonine | cytosol | 4.2.3.1 | - | -
NAD-dependent threonine 4-phosphate dehydrogenase | NAD + 4-(Phosphonooxy)-threonine ⇌ NADH + H+ + 2-Amino-3-oxo-4-phosphonooxybutyrate | cytosol | 1.1.1.262 | - | -
rxn05116 | H+ + 2-Amino-3-oxo-4-phosphonooxybutyrate → CO2 + 3-Amino-2-oxopropyl phosphate | cytosol | - | - | -
pyridoxine 5'-phosphate synthase | 1-deoxy-D-xylulose5-phosphate + 3-Amino-2-oxopropyl phosphate → 2 H2O + Phosphate + 2 H+ + Pyridoxine phosphate | cytosol | 2.6.99.2 | - | -
Pyridoxine 5-phosphate:oxygen oxidoreductase (deaminating) | O2 + Pyridoxine phosphate → Pyridoxal phosphate + H2O2 | cytosol | 1.4.3.5 | - | -
rxn05144 | L-Glutamine + Glyceraldehyde3-phosphate + D-Ribulose5-phosphate → 3 H2O + Phosphate + Pyridoxal phosphate + L-Glutamate + 2 H+ | cytosol | - | - | -

Subsystem: Vitamin B6 metabolism